Path2Models BMID000000141674: Glutathione metabolism
Organism: Methanocella conradii (strain DSM 24694 / JCM 17849 / CGMCC 1.5162 / HZ254)
1 reaction and 1 gene.
The model assigns no subsystems; reactions are grouped by the KEGG pathway of their KEGG reaction, so a group may be only a fragment of its pathway. Arrows are two-way because the pipeline did not curate directions.

1. Isocitrate:NADP+ oxidoreductase (decarboxylating) (MNXR31729_i), EC 1.1.1.42
   CO(2) + 2-oxoglutarate + NADPH <-> NADP(+) + isocitrate(3-)  (intracellular)
   Genes: MTC_RS06735 [Mtc_1353]